Histidine metabolism in an organism or community that the file does not name
Subsystem of Tepidimicrobiaceae_MAG_05_testmultiplegenomes (TheMEMOLab/SalmonMicrobialGenomeAtlas_SMGA), a genome-scale metabolic model of an organism or community that the file does not name. It holds 5 reactions and 7 genes.
The model file names no subsystems; reactions are grouped by the subsystem or pathway that their identifiers have in BiGG, VMH, KEGG or MetaCyc, so a group may be only a fragment of its pathway.

1. L histidine ammonia lyase urocanate forming, EC 4.3.1.3
   L-Histidine => Ammonium + Urocanate  (cytosol)
   Genes: Tepidimicrobiaceae_MAG_05__testmultiplegenomes.RAST.CDS.1564

2. 4 5 Dihydro 4 oxo 5 imidazolepropanoate hydro lyase, EC 4.2.1.49
   H+ + 4-Imidazolone-5-propanoate <=> H2O + Urocanate  (cytosol)
   Genes: Tepidimicrobiaceae_MAG_05__testmultiplegenomes.RAST.CDS.1565

3. 4 imidazolone 5 propanoate amidohydrolase, EC 3.5.2.7
   H2O + H+ + 4-Imidazolone-5-propanoate => N-Formimidoyl-L-glutamate  (cytosol)
   Genes: Tepidimicrobiaceae_MAG_05__testmultiplegenomes.RAST.CDS.854

4. 5 Formiminotetrahydrofolate L glutamate N formiminotransferase, EC 2.1.2.5
   L-Glutamate + 5-Formiminotetrahydrofolate <=> 5,6,7,8-Tetrahydrofolate + N-Formimidoyl-L-glutamate  (cytosol)
   Genes: (Tepidimicrobiaceae_MAG_05__testmultiplegenomes.RAST.CDS.1355 or Tepidimicrobiaceae_MAG_05__testmultiplegenomes.RAST.CDS.853 or Tepidimicrobiaceae_MAG_05__testmultiplegenomes.RAST.CDS.43) or (Tepidimicrobiaceae_MAG_05__testmultiplegenomes.RAST.CDS.853 or Tepidimicrobiaceae_MAG_05__testmultiplegenomes.RAST.CDS.1355 or Tepidimicrobiaceae_MAG_05__testmultiplegenomes.RAST.CDS.43)

5. 5 Amino 2 oxopentanoate 2 oxoglutarate aminotransferase, EC 2.6.1.9
   2-Oxoglutarate + L-Histidinol phosphate <=> L-Glutamate + 3-(Imidazol-4-yl)-2-oxopropyl phosphate  (cytosol)
   Genes: Tepidimicrobiaceae_MAG_05__testmultiplegenomes.RAST.CDS.900 and Tepidimicrobiaceae_MAG_05__testmultiplegenomes.RAST.CDS.900